One subsystem of Carnobacterium_maltaromaticum_S44_bc39_testmultiplegenomes (TheMEMOLab/SalmonMicrobialGenomeAtlas_SMGA), a genome-scale metabolic model of Carnobacterium maltaromaticum: 3 reactions and 3 genes.

1. biotin-[acetyl-CoA-carboxylase] ligase, irreversible
   Biotinyl-5-AMP + Diphosphate → ATP + Biotin + H+  (cytosol)
   Genes: Carnobacterium_maltaromaticum_S44_bc39__testmultiplegenomes.RAST.CDS.1666

2. Holocarboxylase Synthestase (Biotin Protein Ligase)
   Apocarboxylase (Lys residue) + Biotinyl-5-AMP → AMP + Holocarboxylase (biotin covalent bound to Lys residue of apoC) + H+  (cytosol)
   Genes: Carnobacterium_maltaromaticum_S44_bc39__testmultiplegenomes.RAST.CDS.1666

3. biotin-carboxyl-carrier-protein:carbon-dioxide ligase (ADP-forming)
   Holocarboxylase (biotin covalent bound to Lys residue of apoC) + ATP + Bicarbonate → ADP + Carboxybiotin-carboxyl-carrier protein + H+ + phosphate  (cytosol)
   Genes: Carnobacterium_maltaromaticum_S44_bc39__testmultiplegenomes.RAST.CDS.2363 and Carnobacterium_maltaromaticum_S44_bc39__testmultiplegenomes.RAST.CDS.2365

Genes: Carnobacterium_maltaromaticum_S44_bc39__testmultiplegenomes.RAST.CDS.1666, Carnobacterium_maltaromaticum_S44_bc39__testmultiplegenomes.RAST.CDS.2363, Carnobacterium_maltaromaticum_S44_bc39__testmultiplegenomes.RAST.CDS.2365

Subsystem: Biotin metabolism